One subsystem of SRR9220790.asm1 (Gibbons-Lab/2021_microbiome_course_data), a genome-scale metabolic model of an organism or community that the file does not name: 6 reactions and 4 genes.
The model file names no subsystems; reactions are grouped by the subsystem or pathway that their identifiers have in BiGG, VMH, KEGG or MetaCyc, so a group may be only a fragment of its pathway.

1. HMEDS
   2-C-methyl-D-erythritol 2,4-cyclodiphosphate + 2 Reduced ferredoxin → 2 Oxidized ferredoxin + H2O + Hmbpp c  (cytosol)
   Genes: k141_136_62

2. HMEDR
   2 H+ + Hmbpp c + Nicotinamide adenine dinucleotide - reduced → H2O + Isopentenyl diphosphate + Nicotinamide adenine dinucleotide  (cytosol)
   Genes: k141_273_82

3. Decaprenyl synthase, EC 2.5.1.91
   Farnesyl diphosphate + 7 Isopentenyl diphosphate → All trans Decaprenyl diphosphate + 7 Diphosphate  (cytosol)
   Genes: k141_30_39 or k141_63_36
   Rhea 27802, 27803; KEGG R09249; MetaNetX MNXR97778

4. Undecaprenyl-diphosphate synthase
   All trans Decaprenyl diphosphate + Isopentenyl diphosphate + H+ → Diphosphate + Undecaprenyl diphosphate  (cytosol)
   Genes: k141_30_39
   MetaNetX MNXR105052

5. IPDPUDCT
   Geranylgeranyl diphosphate + 7 Isopentenyl diphosphate + H+ → 7 Diphosphate + Undecaprenyl diphosphate  (cytosol)
   Genes: k141_30_39

6. 2C-methyl-D-erythritol 2,4 cyclodiphosphate dehydratase
   2-C-methyl-D-erythritol 2,4-cyclodiphosphate + H+ → 1-hydroxy-2-methyl-2-(E)-butenyl 4-diphosphate + H2O  (cytosol)
   Genes: k141_136_62
   MetaNetX MNXR101447

Subsystem: Polyprenyl Metabolism